Selenocompound metabolism in Methanococcus maripaludis (strain C6 / ATCC BAA-1332)
Subsystem of Path2Models BMID000000140729, a genome-scale metabolic model of Methanococcus maripaludis (strain C6 / ATCC BAA-1332). It holds 9 reactions and 10 genes.
The model assigns no subsystems; reactions are grouped by the KEGG pathway of their KEGG reaction, so a group may be only a fragment of its pathway. Arrows are two-way because the pipeline did not curate directions.

1. Hydrogen selenide:NADP+ oxidoreductase, EC 1.8.1.2, 1.8.1.9
   2 H(+) + 3 H2O + 3 NADP(+) + hydrogen selenide ⇌ 5 H(+) + selenous acid + 3 NADPH  (intracellular)
   Genes: MmarC6_1696

2. ATP:selenide, water phosphotransferase, EC 2.7.9.3
   H2O + ATP + hydrogen selenide ⇌ H(+) + selenophosphate + AMP + phosphate  (intracellular)
   Genes: MmarC6_1751 or MetaCyc_GHN2_1798_MONOMER

3. selenophosphate:O-phospho-L-seryl-tRNA(Sec) selenium transferase, EC 2.9.1.2
   selenophosphate + H2O + O-Phosphoseryl-tRNA(Sec) ⇌ 2 phosphate + L-selenocysteinyl-tRNA(Sec)  (intracellular)
   Genes: MmarC6_0297

4. selenophosphate:L-seryl-tRNASec selenium transferase, EC 2.9.1.1
   H(+) + phosphate + L-selenocysteinyl-tRNA(Sec) ⇌ selenophosphate + L-seryl-tRNA(Sec)  (intracellular)
   Genes: MmarC6_0947 or MetaCyc_GHN2_970_MONOMER

5. L-seryl-tRNA(Sec) kinase, EC 2.7.1.164
   ATP + L-seryl-tRNA(Sec) ⇌ O-Phosphoseryl-tRNA(Sec) + ADP  (intracellular)
   Genes: MmarC6_1184

6. methaneselenol:NADP+ oxidoreductase, EC 1.8.1.9
   2 H2O + 2 NADP(+) + methylselenol ⇌ 2 H(+) + Methylselenic acid + 2 NADPH  (intracellular)
   Genes: MmarC6_1696

7. ATP:selenate adenylyltransferase, EC 2.7.7.4
   2 H(+) + selenic acid + ATP ⇌ 2 H(+) + diphosphate(3-) + adenosine 5'-phosphoselenate  (intracellular)
   Genes: MetaCyc_GHN2_1343_MONOMER

8. Selenomethionine:tRNAMet ligase (AMP-forming), EC 6.1.1.10
   diphosphate(3-) + AMP + Sem-tRNA(Met) ⇌ L-selenomethionine + ATP + tRNA(Met)  (intracellular)
   Genes: MmarC6_0625

9. 5-methyltetrahydropteroyltri-L-glutamate:L-selenohomocysteine Se-methyltransferase, EC 2.1.1.13, 2.1.1.14
   5 H(+) + L-selenomethionine + tetrahydropteroyltri-L-glutamate(4-) ⇌ 5 H(+) + selenohomocysteine + 5-methyltetrahydropteroyltri-L-glutamate(4-)  (intracellular)
   Genes: MmarC6_0509

Genes: MmarC6_1696, MmarC6_1751, MetaCyc_GHN2_1798_MONOMER, MmarC6_0625, MmarC6_1184, MmarC6_0297, MmarC6_0947, MetaCyc_GHN2_970_MONOMER, MmarC6_0509, MetaCyc_GHN2_1343_MONOMER